Pathway: 2-Oxocarboxylic acid metabolism - Klebsiella aerogenes EA1509E
KEGG pathway ear01210
Organism: Klebsiella aerogenes EA1509E (Prokaryotes > Bacteria > Enterobacteria > Klebsiella)
Projected from a reference pathway through KEGG orthologs, so not all of it need apply to this organism.
Class: Pathway map

2-Oxocarboxylic acids, also called 2-oxo acids and alpha-keto acids, are the most elementary set of metabolites that includes pyruvate (2-oxopropanoate), 2-oxobutanoate, oxaloacetate (2-oxosuccinate) and 2-oxoglutarate. This diagram illustrates the architecture of chain extension and modification reaction modules for 2-oxocarboxylic acids. The chain extension module RM001 is a tricarboxylic pathway where acetyl-CoA derived carbon is used to extend the chain length by one. The chain modification modules RM002 (including RM032) and RM033, together with a reductive amination step (RC00006 or RC00036), generate basic and branched-chain amino acids, respectively. The modification module RM030 is used in the biosynthesis of glucosinolates, a class of plant secondary metabolites, for conversion to oxime followed by addition of thio-glucose moiety. Furthermore, the chain extension from 2-oxoadipate to 2-oxosuberate is followed by coenzyme B biosynthesis in methonogenic archaea.

## Valine/isoleucine biosynthesis, pyruvate => valine / 2-oxobutanoate => isoleucine (module M00019, complete in this genome)
1) Pyruvate => (S)-2-Acetolactate. (S)-2-Acetolactate + CO2 <=> 2 Pyruvate (R00226, EC 2.2.1.6). Catalysed by acetolactate synthase I/II/III large subunit: CCG30392, CCG31747, CCG32459, CCG32630, CCG33383, CCG33644; acetolactate synthase I/III small subunit: CCG31746, CCG32631; acetolactate synthase II small subunit: CCG32458.
2) (S)-2-Acetolactate <=> 3-Hydroxy-3-methyl-2-oxobutanoic acid (R05071, EC 1.1.1.86). Catalysed by ketol-acid reductoisomerase: CCG32453.
3) 3-Hydroxy-3-methyl-2-oxobutanoic acid => (R)-2,3-Dihydroxy-3-methylbutanoate. (R)-2,3-Dihydroxy-3-methylbutanoate + NADP+ <=> 3-Hydroxy-3-methyl-2-oxobutanoic acid + NADPH + H+ (R04440, EC 1.1.1.86). Catalysed by ketol-acid reductoisomerase: CCG32453.
Alternative to steps 2-3: (S)-2-Acetolactate => (R)-2,3-Dihydroxy-3-methylbutanoate. (R)-2,3-Dihydroxy-3-methylbutanoate + NADP+ <=> (S)-2-Acetolactate + NADPH + H+ (R04439, EC 1.1.1.86). Catalysed by ketol-acid reductoisomerase: CCG32453.
4) (R)-2,3-Dihydroxy-3-methylbutanoate => 3-Methyl-2-oxobutanoic acid. (R)-2,3-Dihydroxy-3-methylbutanoate <=> 3-Methyl-2-oxobutanoic acid + H2O (R04441, EC 4.2.1.9). Catalysed by dihydroxy-acid dehydratase: CCG32456.
5) 3-Methyl-2-oxobutanoic acid <=> L-Valine. L-Valine + 2-Oxoglutarate <=> 3-Methyl-2-oxobutanoic acid + L-Glutamate (R01214, EC 2.6.1.42). Catalysed by branched-chain amino acid aminotransferase: CCG32457.
6) New starting compound: 2-Oxobutanoate => (S)-2-Aceto-2-hydroxybutanoate. Pyruvate + 2-Oxobutanoate <=> (S)-2-Aceto-2-hydroxybutanoate + CO2 (R08648, EC 2.2.1.6). Catalysed by acetolactate synthase I/II/III large subunit: CCG30392, CCG31747, CCG32459, CCG32630, CCG33383, CCG33644; acetolactate synthase I/III small subunit: CCG31746, CCG32631; acetolactate synthase II small subunit: CCG32458.
7) (S)-2-Aceto-2-hydroxybutanoate <=> (R)-3-Hydroxy-3-methyl-2-oxopentanoate (R05069, EC 1.1.1.86). Catalysed by ketol-acid reductoisomerase: CCG32453.
8) (R)-3-Hydroxy-3-methyl-2-oxopentanoate => (R)-2,3-Dihydroxy-3-methylpentanoate. (R)-2,3-Dihydroxy-3-methylpentanoate + NADP+ <=> (R)-3-Hydroxy-3-methyl-2-oxopentanoate + NADPH + H+ (R05068, EC 1.1.1.86). Catalysed by ketol-acid reductoisomerase: CCG32453.
9) (R)-2,3-Dihydroxy-3-methylpentanoate => (S)-3-Methyl-2-oxopentanoic acid. (R)-2,3-Dihydroxy-3-methylpentanoate <=> (S)-3-Methyl-2-oxopentanoic acid + H2O (R05070, EC 4.2.1.9). Catalysed by dihydroxy-acid dehydratase: CCG32456.
10) (S)-3-Methyl-2-oxopentanoic acid <=> L-Isoleucine. L-Isoleucine + 2-Oxoglutarate <=> (S)-3-Methyl-2-oxopentanoic acid + L-Glutamate (R02199, EC 2.6.1.42). Catalysed by branched-chain amino acid aminotransferase: CCG32457.

## Citrate cycle, first carbon oxidation, oxaloacetate => 2-oxoglutarate (module M00010, complete in this genome)
1) Oxaloacetate + Acetyl-CoA => Citrate. Citrate + CoA <=> Acetyl-CoA + H2O + Oxaloacetate (R00351, EC 2.3.3.1). Catalysed by citrate synthase: CCG31141.
2) Citrate => Isocitrate. Citrate <=> cis-Aconitate + H2O (R01325, EC 4.2.1.3). Catalysed by aconitate hydratase: CCG29669, CCG31808; aconitate hydratase 2 / 2-methylisocitrate dehydratase: CCG31701. Then: Isocitrate <=> cis-Aconitate + H2O (R01900, EC 4.2.1.3). Catalysed by aconitate hydratase: CCG29669, CCG31808; aconitate hydratase 2 / 2-methylisocitrate dehydratase: CCG31701. Alternatively: Citrate <=> Isocitrate (R01324, EC 4.2.1.3). Catalysed by aconitate hydratase: CCG29669, CCG31808; aconitate hydratase 2 / 2-methylisocitrate dehydratase: CCG31701.
3) Isocitrate => 2-Oxoglutarate. Isocitrate + NADP+ <=> Oxalosuccinate + NADPH + H+ (R01899, EC 1.1.1.42). Catalysed by isocitrate dehydrogenase: CCG30596. Then: Oxalosuccinate <=> 2-Oxoglutarate + CO2 (R00268, EC 1.1.1.42). Catalysed by isocitrate dehydrogenase: CCG30596. Alternatively: Isocitrate + NADP+ <=> 2-Oxoglutarate + CO2 + NADPH + H+ (R00267, EC 1.1.1.42). Catalysed by isocitrate dehydrogenase: CCG30596.

## Ornithine biosynthesis, glutamate => ornithine (module M00028, complete in this genome)
1) L-Glutamate => N-Acetyl-L-glutamate. Acetyl-CoA + L-Glutamate <=> CoA + N-Acetyl-L-glutamate (R00259, EC 2.3.1.1). Catalysed by amino-acid N-acetyltransferase: CCG33573.
2) N-Acetyl-L-glutamate => N-Acetyl-L-glutamate 5-phosphate. ATP + N-Acetyl-L-glutamate <=> ADP + N-Acetyl-L-glutamate 5-phosphate (R02649, EC 2.7.2.8). Catalysed by acetylglutamate kinase: CCG32474.
3) N-Acetyl-L-glutamate 5-phosphate => N-Acetyl-L-glutamate 5-semialdehyde. N-Acetyl-L-glutamate 5-semialdehyde + Orthophosphate + NADP+ <=> N-Acetyl-L-glutamate 5-phosphate + NADPH + H+ (R03443, EC 1.2.1.38). Catalysed by N-acetyl-gamma-glutamyl-phosphate reductase: CCG32475.
4) N-Acetyl-L-glutamate 5-semialdehyde => N-Acetylornithine. N-Acetylornithine + 2-Oxoglutarate <=> N-Acetyl-L-glutamate 5-semialdehyde + L-Glutamate (R02283, EC 2.6.1.11). Catalysed by acetylornithine/N-succinyldiaminopimelate aminotransferase: CCG32979.
5) N-Acetylornithine => L-Ornithine. N-Acetylornithine + H2O <=> Acetate + L-Ornithine (R00669, EC 3.5.1.16). Catalysed by acetylornithine deacetylase: CCG32476, CCG33309.

## Leucine biosynthesis, 2-oxoisovalerate => 2-oxoisocaproate (module M00432, complete in this genome)
1) 3-Methyl-2-oxobutanoic acid + Acetyl-CoA => alpha-Isopropylmalate. alpha-Isopropylmalate + CoA <=> Acetyl-CoA + 3-Methyl-2-oxobutanoic acid + H2O (R01213, EC 2.3.3.13). Catalysed by 2-isopropylmalate synthase: CCG31750, CCG33702.
2) alpha-Isopropylmalate => (2R,3S)-3-Isopropylmalate. alpha-Isopropylmalate <=> 2-Isopropylmaleate + H2O (R03968, EC 4.2.1.33). Catalysed by 3-isopropylmalate/(R)-2-methylmalate dehydratase large subunit: CCG31752; 3-isopropylmalate/(R)-2-methylmalate dehydratase small subunit: CCG31753. Then: (2R,3S)-3-Isopropylmalate <=> 2-Isopropylmaleate + H2O (R04001, EC 4.2.1.33). Catalysed by 3-isopropylmalate/(R)-2-methylmalate dehydratase large subunit: CCG31752; 3-isopropylmalate/(R)-2-methylmalate dehydratase small subunit: CCG31753.
3) (2R,3S)-3-Isopropylmalate => 4-Methyl-2-oxopentanoate. (2R,3S)-3-Isopropylmalate + NAD+ <=> (2S)-2-Isopropyl-3-oxosuccinate + NADH + H+ (R04426, EC 1.1.1.85). Catalysed by 3-isopropylmalate dehydrogenase: CCG31751. Then: 4-Methyl-2-oxopentanoate + CO2 <=> (2S)-2-Isopropyl-3-oxosuccinate (R01652). Non-enzymatic.

## Pyruvate oxidation, pyruvate => acetyl-CoA (module M00307, complete in this genome)
1) Pyruvate + Thiamin diphosphate => 2-(alpha-Hydroxyethyl)thiamine diphosphate. Pyruvate + Thiamin diphosphate <=> 2-(alpha-Hydroxyethyl)thiamine diphosphate + CO2 (R00014, EC 1.2.4.1, 2.2.1.6). Catalysed by pyruvate dehydrogenase E1 component: CCG31708; acetolactate synthase I/II/III large subunit: CCG30392, CCG31747, CCG32459, CCG32630, CCG33383, CCG33644; acetolactate synthase I/III small subunit: CCG31746, CCG32631; acetolactate synthase II small subunit: CCG32458.
2) 2-(alpha-Hydroxyethyl)thiamine diphosphate + Enzyme N6-(lipoyl)lysine <=> [Dihydrolipoyllysine-residue acetyltransferase] S-acetyldihydrolipoyllysine + Thiamin diphosphate (R03270, EC 1.2.4.1). Catalysed by pyruvate dehydrogenase E1 component: CCG31708.
3) [Dihydrolipoyllysine-residue acetyltransferase] S-acetyldihydrolipoyllysine => Acetyl-CoA + Enzyme N6-(dihydrolipoyl)lysine. Acetyl-CoA + Enzyme N6-(dihydrolipoyl)lysine <=> CoA + [Dihydrolipoyllysine-residue acetyltransferase] S-acetyldihydrolipoyllysine (R02569, EC 2.3.1.12). Catalysed by pyruvate dehydrogenase E2 component (dihydrolipoyllysine-residue acetyltransferase): CCG31707.
Alternative to steps 1-3: Pyruvate => Acetyl-CoA. Pyruvate + CoA + NAD+ <=> Acetyl-CoA + CO2 + NADH + H+ (R00209, EC 1.2.1.104). Catalysed by pyruvate dehydrogenase E1 component: CCG31708; dihydrolipoyl dehydrogenase: CCG31706; pyruvate dehydrogenase E2 component (dihydrolipoyllysine-residue acetyltransferase): CCG31707. Alternatively: 2 Reduced ferredoxin + Acetyl-CoA + CO2 + 2 H+ <=> 2 Oxidized ferredoxin + Pyruvate + CoA (R01196, EC 1.2.7.1). Catalysed by pyruvate-ferredoxin/flavodoxin oxidoreductase: CCG29762. Alternatively: Pyruvate + CoA + Oxidized flavodoxin <=> Acetyl-CoA + CO2 + Reduced flavodoxin (R10866, EC 1.2.8.1). Catalysed by pyruvate-ferredoxin/flavodoxin oxidoreductase: CCG29762.
4) Enzyme N6-(dihydrolipoyl)lysine => Enzyme N6-(lipoyl)lysine. Enzyme N6-(dihydrolipoyl)lysine + NAD+ <=> Enzyme N6-(lipoyl)lysine + NADH + H+ (R07618, EC 1.8.1.4). Catalysed by dihydrolipoyl dehydrogenase: CCG31706.

## Ectoine biosynthesis, aspartate => ectoine (module M00033, partly present)
1) L-Aspartate => 4-Phospho-L-aspartate. ATP + L-Aspartate <=> ADP + 4-Phospho-L-aspartate (R00480, EC 2.7.2.4). Catalysed by aspartate kinase: CCG32328.
2) 4-Phospho-L-aspartate => L-Aspartate 4-semialdehyde. L-Aspartate 4-semialdehyde + Orthophosphate + NADP+ <=> 4-Phospho-L-aspartate + NADPH + H+ (R02291, EC 1.2.1.11). Catalysed by aspartate-semialdehyde dehydrogenase: CCG32918.
3) L-Aspartate 4-semialdehyde => L-2,4-Diaminobutanoate. L-Glutamate + L-Aspartate 4-semialdehyde <=> 2-Oxoglutarate + L-2,4-Diaminobutanoate (R06977, EC 2.6.1.76). Catalysed by diaminobutyrate-2-oxoglutarate transaminase: CCG29981.
4) L-2,4-Diaminobutanoate => N(gamma)-Acetyldiaminobutyrate. Reaction R06978. No gene is listed for this step.
5) N(gamma)-Acetyldiaminobutyrate => Ectoine. Reaction R06979. No gene is listed for this step.

## Isoleucine biosynthesis, pyruvate => 2-oxobutanoate (module M00535, partly present)
1) Pyruvate => (R)-2-Methylmalate. Reaction R07399. No gene is listed for this step.
2) (R)-2-Methylmalate => 2-Methylmaleate. (R)-2-Methylmalate <=> 2-Methylmaleate + H2O (R03896, EC 4.2.1.35). Catalysed by 3-isopropylmalate/(R)-2-methylmalate dehydratase large subunit: CCG31752; 3-isopropylmalate/(R)-2-methylmalate dehydratase small subunit: CCG31753.
3) 2-Methylmaleate => D-erythro-3-Methylmalate. 2-Methylmaleate + H2O <=> D-erythro-3-Methylmalate (R03898, EC 4.2.1.35). Catalysed by 3-isopropylmalate/(R)-2-methylmalate dehydratase large subunit: CCG31752; 3-isopropylmalate/(R)-2-methylmalate dehydratase small subunit: CCG31753.
4) D-erythro-3-Methylmalate => 2-Oxobutanoate. 2-Oxobutanoate + CO2 + NADH + H+ <=> D-erythro-3-Methylmalate + NAD+ (R00994, EC 1.1.1.85). Catalysed by 3-isopropylmalate dehydrogenase: CCG31751.

## Further reactions
2-Oxoglutarate <=> L-Glutamate. L-Alanine + 2-Oxoglutarate <=> Pyruvate + L-Glutamate (R00258, EC 2.6.1.2). Catalysed by alanine-synthesizing transaminase: CCG28932.
Links 2-Oxoglutarate + L-Phenylalanine and L-Glutamate + Phenylpyruvate. L-Phenylalanine + 2-Oxoglutarate <=> Phenylpyruvate + L-Glutamate (R00694, EC 2.6.1.1). Catalysed by aspartate aminotransferase: CCG30913.
Links 2-Oxoglutarate + L-Tyrosine and L-Glutamate + 3-(4-Hydroxyphenyl)pyruvate. L-Tyrosine + 2-Oxoglutarate <=> 3-(4-Hydroxyphenyl)pyruvate + L-Glutamate (R00734, EC 2.6.1.1). Catalysed by aspartate aminotransferase: CCG30913.
2-Oxoglutarate => Succinyl-CoA. 2-Oxoglutarate + CoA + NAD+ <=> Succinyl-CoA + CO2 + NADH + H+ (R08549, EC 1.2.1.105). Catalysed by 2-oxoglutarate dehydrogenase E1 component: CCG31136; dihydrolipoyl dehydrogenase: CCG31706; 2-oxoglutarate dehydrogenase E2 component (dihydrolipoamide succinyltransferase): CCG31135.
2-Oxoadipate => Glutaryl-CoA. 2-Oxoadipate + CoA + NAD+ <=> Glutaryl-CoA + CO2 + NADH + H+ (R01933, EC 1.2.1.-). Catalysed by dihydrolipoyl dehydrogenase: CCG31706; 2-oxoglutarate dehydrogenase E2 component (dihydrolipoamide succinyltransferase): CCG31135.
2-Oxoadipate <=> L-2-Aminoadipate. L-2-Aminoadipate + 2-Oxoglutarate <=> 2-Oxoadipate + L-Glutamate (R01939, EC 2.6.1.39). Catalysed by 2-aminoadipate transaminase: CCG33298.
(S)-2-Acetolactate => (R)-Acetoin. (S)-2-Acetolactate <=> (R)-Acetoin + CO2 (R02948, EC 4.1.1.5). Catalysed by acetolactate decarboxylase: CCG30391.
3-Methyl-2-oxobutanoic acid => 2-Methylpropanoyl-CoA. 3-Methyl-2-oxobutanoic acid + CoA + NAD+ <=> 2-Methylpropanoyl-CoA + CO2 + NADH + H+ (R01210, EC 1.2.1.25). Catalysed by dihydrolipoyl dehydrogenase: CCG31706.
2-Oxobutanoate <=> (S)-2-Aminobutanoate. (S)-2-Aminobutanoate + 2-Oxoglutarate <=> 2-Oxobutanoate + L-Glutamate (R10991, EC 2.6.1.42). Catalysed by branched-chain amino acid aminotransferase: CCG32457.
(S)-3-Methyl-2-oxopentanoic acid => (S)-2-Methylbutanoyl-CoA. (S)-3-Methyl-2-oxopentanoic acid + CoA + NAD+ <=> (S)-2-Methylbutanoyl-CoA + CO2 + NADH + H+ (R03171, EC 1.2.1.25). Catalysed by dihydrolipoyl dehydrogenase: CCG31706.
Oxaloacetate <=> L-Aspartate. L-Aspartate + 2-Oxoglutarate <=> Oxaloacetate + L-Glutamate (R00355, EC 2.6.1.1). Catalysed by aspartate aminotransferase: CCG30913.
alpha-Isopropylmalate => (2R,3S)-3-Isopropylmalate. (2R,3S)-3-Isopropylmalate <=> alpha-Isopropylmalate (R10170, EC 4.2.1.33). Catalysed by 3-isopropylmalate/(R)-2-methylmalate dehydratase large subunit: CCG31752; 3-isopropylmalate/(R)-2-methylmalate dehydratase small subunit: CCG31753.
(2R,3S)-3-Isopropylmalate => 4-Methyl-2-oxopentanoate. (2R,3S)-3-Isopropylmalate + NAD+ <=> 4-Methyl-2-oxopentanoate + CO2 + NADH + H+ (R10052, EC 1.1.1.85). Catalysed by 3-isopropylmalate dehydrogenase: CCG31751.
4-Methyl-2-oxopentanoate <=> L-Leucine. L-Leucine + 2-Oxoglutarate <=> 4-Methyl-2-oxopentanoate + L-Glutamate (R01090, EC 2.6.1.42). Catalysed by branched-chain amino acid aminotransferase: CCG32457.
4-Methyl-2-oxopentanoate => 3-Methylbutanoyl-CoA. 4-Methyl-2-oxopentanoate + CoA + NAD+ <=> 3-Methylbutanoyl-CoA + CO2 + NADH + H+ (R01651, EC 1.2.1.25). Catalysed by dihydrolipoyl dehydrogenase: CCG31706.
L-Alanine <=> Pyruvate. L-Alanine + Glyoxylate <=> Pyruvate + Glycine (R00369, EC 2.6.1.-). Catalysed by 2-aminoadipate transaminase: CCG33298.
2-(2'-Methylthio)ethylmalic acid <=> 3-(2'-Methylthio)ethylmalic acid (R08620, EC 4.2.1.170). Catalysed by 3-isopropylmalate/(R)-2-methylmalate dehydratase large subunit: CCG31752.
Links 2-Oxo-5-methylthiopentanoic acid and Homomethionine. 2-Oxo-5-methylthiopentanoic acid + L-Amino acid <=> Homomethionine + 2-Oxo acid (R08622, EC 2.6.1.-). Catalysed by branched-chain amino acid aminotransferase: CCG32457.
2-(3'-Methylthio)propylmalic acid <=> 3-(3'-Methylthio)propylmalic acid (R08624, EC 4.2.1.170). Catalysed by 3-isopropylmalate/(R)-2-methylmalate dehydratase large subunit: CCG31752.
Links 2-Oxo-6-methylthiohexanoic acid and Dihomomethionine. 2-Oxo-6-methylthiohexanoic acid + L-Amino acid <=> Dihomomethionine + 2-Oxo acid (R08626, EC 2.6.1.-). Catalysed by branched-chain amino acid aminotransferase: CCG32457.
2-(4'-Methylthio)butylmalic acid <=> 3-(4'-Methylthio)butylmalic acid (R08628, EC 4.2.1.170). Catalysed by 3-isopropylmalate/(R)-2-methylmalate dehydratase large subunit: CCG31752.
2-(5'-Methylthio)pentylmalic acid <=> 3-(5'-Methylthio)pentylmalic acid (R08634, EC 4.2.1.170). Catalysed by 3-isopropylmalate/(R)-2-methylmalate dehydratase large subunit: CCG31752.
2-(6'-Methylthio)hexylmalic acid <=> 3-(6'-Methylthio)hexylmalic acid (R08641, EC 4.2.1.170). Catalysed by 3-isopropylmalate/(R)-2-methylmalate dehydratase large subunit: CCG31752.
2-(7'-Methylthio)heptylmalic acid <=> 3-(7'-Methylthio)heptylmalic acid (R08645, EC 4.2.1.170). Catalysed by 3-isopropylmalate/(R)-2-methylmalate dehydratase large subunit: CCG31752.

## Modules complete in this genome
Valine/isoleucine biosynthesis, pyruvate => valine / 2-oxobutanoate => isoleucine (M00019)
Ornithine biosynthesis, glutamate => ornithine (M00028)
Citrate cycle, first carbon oxidation, oxaloacetate => 2-oxoglutarate (M00010)
Citrate cycle, second carbon oxidation, 2-oxoglutarate => oxaloacetate (M00011)
Leucine biosynthesis, 2-oxoisovalerate => 2-oxoisocaproate (M00432)
Pyruvate oxidation, pyruvate => acetyl-CoA (M00307)

## Related pathways
Citrate cycle (TCA cycle); Arginine biosynthesis; Alanine, aspartate and glutamate metabolism; Glycine, serine and threonine metabolism; Cysteine and methionine metabolism; Valine, leucine and isoleucine biosynthesis; Lysine biosynthesis; Lysine degradation; Pyruvate metabolism; Propanoate metabolism; Methane metabolism
